Pathway: Propanoate metabolism - Cupriavidus sp. KK10
KEGG pathway cuk00640
Organism: Cupriavidus sp. KK10 (Prokaryotes > Bacteria > Betaproteobacteria > Cupriavidus)
Genes are placed on KEGG's reference pathway by orthology. The organism may not use every step.
Class: Metabolism > Carbohydrate metabolism

[Methylcitrate cycle (module M00982, complete in this genome)]
1) Oxaloacetate + Propanoyl-CoA <=> 2-Methylcitrate. 2-Methylcitrate + CoA <=> Propanoyl-CoA + Oxaloacetate + H2O (R00931, EC 2.3.3.5). Catalysed by 2-methylcitrate synthase: prpC (KB879_25090), prpC (KB879_21825).
2) 2-Methylcitrate => 2-Methyl-trans-aconitate. 2-Methylcitrate <=> 2-Methyl-trans-aconitate + H2O (R11263, EC 4.2.1.117). Catalysed by 2-methylcitrate dehydratase (2-methyl-trans-aconitate forming): acnD (KB879_21830).
3) 2-Methyl-trans-aconitate <=> (Z)-But-2-ene-1,2,3-tricarboxylate (R11264, EC 5.3.3.-). Catalysed by 2-methylaconitate isomerase: prpF (KB879_21835).
Alternative to steps 2-3: 2-Methylcitrate => (Z)-But-2-ene-1,2,3-tricarboxylate. 2-Methylcitrate <=> (Z)-But-2-ene-1,2,3-tricarboxylate + H2O (R04424, EC 4.2.1.79). Catalysed by 2-methylcitrate dehydratase: KB879_21840.
4) (Z)-But-2-ene-1,2,3-tricarboxylate <=> (2S,3R)-3-Hydroxybutane-1,2,3-tricarboxylate. (2S,3R)-3-Hydroxybutane-1,2,3-tricarboxylate <=> (Z)-But-2-ene-1,2,3-tricarboxylate + H2O (R04425, EC 4.2.1.99). Catalysed by aconitate hydratase 2 / 2-methylisocitrate dehydratase: acnB (KB879_20295).
5) (2S,3R)-3-Hydroxybutane-1,2,3-tricarboxylate <=> Succinate. (2S,3R)-3-Hydroxybutane-1,2,3-tricarboxylate <=> Pyruvate + Succinate (R00409, EC 4.1.3.30). Catalysed by methylisocitrate lyase: prpB (KB879_21820).
6) Succinate => Fumarate. Quinone + Succinate <=> Hydroquinone + Fumarate (R02164, EC 1.3.5.1). Catalysed by succinate dehydrogenase flavoprotein subunit: KB879_25060; succinate dehydrogenase iron-sulfur subunit: KB879_25055; succinate dehydrogenase cytochrome b subunit: sdhC (KB879_25070); succinate dehydrogenase membrane anchor subunit: sdhD (KB879_25065).
7) Fumarate => (S)-Malate. (S)-Malate <=> Fumarate + H2O (R01082, EC 4.2.1.2). Catalysed by fumarate hydratase, class I: KB879_24560; fumarate hydratase, class II: KB879_13190, fumC (KB879_18225).
8) (S)-Malate => Oxaloacetate. (S)-Malate + NAD+ <=> Oxaloacetate + NADH + H+ (R00342, EC 1.1.1.37). Catalysed by malate dehydrogenase: KB879_25080.

[Further reactions]
Propanoyl-CoA <=> Propenoyl-CoA. Electron-transferring flavoprotein + Propanoyl-CoA <=> Reduced electron-transferring flavoprotein + Propenoyl-CoA (R04432, EC 1.3.8.1). Catalysed by butyryl-CoA dehydrogenase: KB879_00745.
Propenoyl-CoA <=> 3-Hydroxypropionyl-CoA. 3-Hydroxypropionyl-CoA <=> Propenoyl-CoA + H2O (R03045, EC 4.2.1.17). Catalysed by enoyl-CoA hydratase: KB879_28845, KB879_37310.
3-Oxopropanoate => Acetyl-CoA. 3-Oxopropanoate + CoA + NAD+ <=> Acetyl-CoA + CO2 + NADH + H+ (R00705, EC 1.2.1.18, 1.2.1.27). Catalysed by malonate-semialdehyde dehydrogenase (acetylating) / methylmalonate-semialdehyde dehydrogenase: KB879_01420, KB879_10740, KB879_30680.
3-Oxopropanoate => Acetyl-CoA. 3-Oxopropanoate + CoA + NADP+ <=> Acetyl-CoA + CO2 + NADPH + H+ (R00706, EC 1.2.1.18). Catalysed by malonate-semialdehyde dehydrogenase (acetylating) / methylmalonate-semialdehyde dehydrogenase: KB879_01420, KB879_10740, KB879_30680.
Propanoyl-CoA => (S)-Methylmalonyl-CoA. ATP + Propanoyl-CoA + HCO3- <=> ADP + Orthophosphate + (S)-Methylmalonyl-CoA (R01859, EC 6.4.1.3). Catalysed by acetyl-CoA/propionyl-CoA/long-chain acyl-CoA carboxylase, biotin carboxylase, biotin carboxyl carrier protein: KB879_13675.
(R)-Methylmalonyl-CoA <=> Succinyl-CoA (R00833, EC 5.4.99.2). Catalysed by methylmalonyl-CoA mutase: scpA (KB879_22000).
Propanoyl-CoA <=> Propionyladenylate. Propionyladenylate + CoA <=> AMP + Propanoyl-CoA (R00926, EC 6.2.1.1, 6.2.1.17). Catalysed by acetyl-CoA synthetase: acs (KB879_24545), KB879_05985, acs (KB879_08210), KB879_10290, acsA (KB879_37825); propionyl-CoA synthetase: KB879_24210.
Propionyladenylate <=> Propanoate. ATP + Propanoate <=> Diphosphate + Propionyladenylate (R01354, EC 6.2.1.1, 6.2.1.17). Catalysed by acetyl-CoA synthetase: acs, KB879_05985, KB879_10290, acsA; propionyl-CoA synthetase: KB879_24210.
Propanoate <=> Propanoyl-CoA. ATP + Propanoate + CoA <=> ADP + Orthophosphate + Propanoyl-CoA (R00920, EC 6.2.1.13). Catalysed by acetate---CoA ligase (ADP-forming): KB879_25925, KB879_34885, KB879_36805, KB879_35045.
Propanoyl phosphate <=> Propanoyl-CoA. Propanoyl-CoA + Orthophosphate <=> Propanoyl phosphate + CoA (R00921, EC 2.3.1.8). Catalysed by phosphate acetyltransferase: KB879_03540, pta (KB879_14395), KB879_36975, KB879_34035.
Thiamin diphosphate + 2-Oxobutanoate => 2-(alpha-Hydroxypropyl)thiamine diphosphate. 2-Oxobutanoate + Thiamin diphosphate <=> 2-(alpha-Hydroxypropyl)thiamine diphosphate + CO2 (R10996, EC 1.2.4.4). Catalysed by 2-oxoisovalerate dehydrogenase E1 component subunit alpha: pdhA (KB879_16445); 2-oxoisovalerate dehydrogenase E1 component subunit beta: KB879_16450.
2-(alpha-Hydroxypropyl)thiamine diphosphate + Enzyme N6-(lipoyl)lysine <=> Enzyme N6-(S-propyldihydrolipoyl)lysine + Thiamin diphosphate (R10997, EC 1.2.4.4). Catalysed by 2-oxoisovalerate dehydrogenase E1 component subunit alpha: pdhA; 2-oxoisovalerate dehydrogenase E1 component subunit beta: KB879_16450.
Enzyme N6-(S-propyldihydrolipoyl)lysine => Enzyme N6-(dihydrolipoyl)lysine + Propanoyl-CoA. Propanoyl-CoA + Enzyme N6-(dihydrolipoyl)lysine <=> CoA + Enzyme N6-(S-propyldihydrolipoyl)lysine (R10998, EC 2.3.1.168). Catalysed by 2-oxoisovalerate dehydrogenase E2 component (dihydrolipoyl transacylase): KB879_16455.
Enzyme N6-(dihydrolipoyl)lysine => Enzyme N6-(lipoyl)lysine. Enzyme N6-(dihydrolipoyl)lysine + NAD+ <=> Enzyme N6-(lipoyl)lysine + NADH + H+ (R07618, EC 1.8.1.4). Catalysed by dihydrolipoyl dehydrogenase: lpdA (KB879_23520), lpdA (KB879_07095), KB879_10260.
Propanoate <=> Propanoyl-CoA. Acetyl-CoA + Propanoate <=> Acetate + Propanoyl-CoA (R00928, EC 2.8.3.1). Catalysed by propionate CoA-transferase: KB879_25520, KB879_34195.
Propanoate <=> Propanoyl phosphate. ATP + Propanoate <=> ADP + Propanoyl phosphate (R01353, EC 2.7.2.1). Catalysed by acetate kinase: KB879_03535, KB879_36980.
Propenoyl-CoA => Propanoyl-CoA. Propanoyl-CoA + NADP+ <=> Propenoyl-CoA + NADPH + H+ (R00919, EC 1.3.1.-). Catalysed by acrylyl-CoA reductase (NADPH): KB879_28960.
3-Oxopropanoate <=> beta-Alanine. L-Alanine + 3-Oxopropanoate <=> Pyruvate + beta-Alanine (R00907, EC 2.6.1.18). Catalysed by beta-alanine--pyruvate transaminase: KB879_01415.
beta-Alanine <=> 3-Oxopropanoate. beta-Alanine + 2-Oxoglutarate <=> 3-Oxopropanoate + L-Glutamate (R00908, EC 2.6.1.19). Catalysed by 4-aminobutyrate aminotransferase: KB879_09695.
Acetyl-CoA => Malonyl-CoA. ATP + Acetyl-CoA + HCO3- <=> ADP + Orthophosphate + Malonyl-CoA (R00742, EC 6.4.1.2). Catalysed by acetyl-CoA carboxylase, biotin carboxylase subunit: accC (KB879_28275); acetyl-CoA carboxylase carboxyl transferase subunit alpha: KB879_06415; acetyl-CoA carboxylase carboxyl transferase subunit beta: KB879_24965; acetyl-CoA carboxylase biotin carboxyl carrier protein: KB879_28270; acetyl-CoA/propionyl-CoA/long-chain acyl-CoA carboxylase, biotin carboxylase, biotin carboxyl carrier protein: KB879_13675.
Malonyl-CoA => Acetyl-CoA. Malonyl-CoA <=> Acetyl-CoA + CO2 (R00233, EC 4.1.1.9). Catalysed by malonyl-CoA decarboxylase: KB879_27110.
(S)-Methylmalonate semialdehyde => Propanoyl-CoA. (S)-Methylmalonate semialdehyde + CoA + NAD+ <=> Propanoyl-CoA + CO2 + NADH + H+ (R00935, EC 1.2.1.27). Catalysed by malonate-semialdehyde dehydrogenase (acetylating) / methylmalonate-semialdehyde dehydrogenase: KB879_01420, KB879_10740, KB879_30680.
Succinate <=> Succinyl-CoA. ATP + Succinate + CoA <=> ADP + Orthophosphate + Succinyl-CoA (R00405, EC 6.2.1.5). Catalysed by succinyl-CoA synthetase alpha subunit: sucD (KB879_03120); succinyl-CoA synthetase beta subunit: sucC (KB879_03115).
2-Hydroxybutanoic acid <=> 2-Oxobutanoate. 2-Hydroxybutanoic acid + NAD+ <=> 2-Oxobutanoate + NADH + H+ (R01000, EC 1.1.1.27). Catalysed by L-lactate dehydrogenase: KB879_22760, KB879_03515.
Glycerone phosphate => Methylglyoxal. Glycerone phosphate <=> Methylglyoxal + Orthophosphate (R01016, EC 4.2.3.3). Catalysed by methylglyoxal synthase: KB879_04605.
Hydroxyacetone => Propane-1,2-diol. Propane-1,2-diol + NAD+ <=> Hydroxyacetone + NADH + H+ (R10717, EC 1.1.1.6). Catalysed by glycerol dehydrogenase: KB879_34820.
(S)-Lactaldehyde <=> Methylglyoxal. (S)-Lactaldehyde + NAD+ <=> Methylglyoxal + NADH + H+ (R10715, EC 1.1.1.6). Catalysed by glycerol dehydrogenase: KB879_34820.
(S)-Lactate <=> Lactoyl-CoA. Lactoyl-CoA + Propanoate <=> (S)-Lactate + Propanoyl-CoA (R01449, EC 2.8.3.1). Catalysed by propionate CoA-transferase: KB879_25520, KB879_34195.

[Compounds on the reference map, across all species]
Acetyl-CoA; Succinate; Thiamin diphosphate; Malonyl-CoA; Succinyl-CoA; beta-Alanine; Propanoyl-CoA; 2-Oxobutanoate; Glycerone phosphate; Propanoate; (S)-Lactate; 3-Oxopropanoate; (S)-Lactaldehyde; Propanal; Acrylic acid; Methylglyoxal; Propane-1,2-diol; (S)-Methylmalonyl-CoA; Propynoate; Lactoyl-CoA; Propenoyl-CoA; 3-Hydroxypropanoate; (R)-Methylmalonyl-CoA; Methylmalonate; 2-Methylcitrate; beta-Alanyl-CoA; Propanoyl phosphate; (Z)-But-2-ene-1,2,3-tricarboxylate; (2S,3R)-3-Hydroxybutane-1,2,3-tricarboxylate; Hydroxyacetone; 3-Hydroxypropionyl-CoA; Propane-1-ol; Propionyladenylate; 2-Hydroxybutanoic acid; 3-Oxopropionyl-CoA; (S)-Methylmalonate semialdehyde; Enzyme N6-(lipoyl)lysine; Enzyme N6-(dihydrolipoyl)lysine; 2-(alpha-Hydroxypropyl)thiamine diphosphate; Enzyme N6-(S-propyldihydrolipoyl)lysine; 2-Methyl-trans-aconitate

[Modules complete in this genome]
Methylcitrate cycle (M00982)

[Related pathways]
Glycolysis / Gluconeogenesis; Citrate cycle (TCA cycle); Glycine, serine and threonine metabolism; Cysteine and methionine metabolism; Valine, leucine and isoleucine degradation; beta-Alanine metabolism; Pyruvate metabolism; C5-Branched dibasic acid metabolism; Pantothenate and CoA biosynthesis
